KBase model GCF_000723425.2: Phenylalanine, tyrosine and tryptophan biosynthesis
Organism: Mycobacterium marinum E11
19 reactions and 18 genes.
The model file names no subsystems; reactions are grouped by the subsystem or pathway that their identifiers have in BiGG, VMH, KEGG or MetaCyc, so a group may be only a fragment of its pathway.

1. L-arogenate:NADP+ oxidoreductase, EC 1.3.1.78, 1.3.1.79
   NADP + Pretyrosine -> NADPH + CO2 + L-Tyrosine  (cytosol)
   Genes: MMARE11_RS25365
   KEGG R00733

2. ATP:shikimate 3-phosphotransferase, EC 2.7.1.71
   ATP + Shikimate <-> ADP + H+ + 3-phosphoshikimate  (cytosol)
   Genes: MMARE11_RS10350
   KEGG R02412

3. Phosphoenolpyruvate:3-phosphoshikimate 5-O-(1-carboxyvinyl)-transferase, EC 2.5.1.19
   Phosphoenolpyruvate + 3-phosphoshikimate <-> Phosphate + 5-O--1-Carboxyvinyl-3-phosphoshikimate  (cytosol)
   Genes: aroA
   KEGG R03460

4. 5-O-(1-Carboxyvinyl)-3-phosphoshikimate phosphate-lyase (chorismate-forming), EC 4.2.3.5
   5-O--1-Carboxyvinyl-3-phosphoshikimate -> Phosphate + Chorismate  (cytosol)
   Genes: aroC
   KEGG R01714

5. Chorismate pyruvate-lyase (amino-accepting), EC 4.1.3.27
   L-Glutamine + Chorismate -> Pyruvate + L-Glutamate + H+ + Anthranilate  (cytosol)
   Genes: MMARE11_RS00085 and MMARE11_RS11525
   KEGG R00986

6. N-(5-Phospho-D-ribosyl)anthranilate:pyrophosphate phosphoribosyl-transferase, EC 2.4.2.18
   Anthranilate + PRPP -> PPi + H+ + N-5-phosphoribosyl-anthranilate  (cytosol)
   KEGG R01073

7. N-(5-Phospho-beta-D-ribosyl)anthranilate ketol-isomerase, EC 5.3.1.24
   N-5-phosphoribosyl-anthranilate -> 1-(2-carboxyphenylamino)-1-deoxyribulose 5-phosphate  (cytosol)
   KEGG R03509

8. 1-(2-Carboxyphenylamino)-1-deoxy-D-ribulose-5-phosphate carboxy-lyase(cyclizing), EC 4.1.1.48
   H+ + 1-(2-carboxyphenylamino)-1-deoxyribulose 5-phosphate -> H2O + CO2 + Indoleglycerol phosphate  (cytosol)
   Genes: trpC
   KEGG R03508

9. (1S,2R)-1-C-(indol-3-yl)glycerol 3-phosphate D-glyceraldehyde-3-phosphate-lyase, EC 4.1.2.8, 4.2.1.20
   Indoleglycerol phosphate <-> Glyceraldehyde3-phosphate + indol  (cytosol)
   Genes: trpA and trpB
   KEGG R02340

10. L-serine hydro-lyase (adding indole; L-tryptophan-forming), EC 4.2.1.122, 4.2.1.20
   L-Serine + indol -> H2O + L-Tryptophan  (cytosol)
   Genes: trpA and trpB
   KEGG R00674

11. Chorismate pyruvatemutase, EC 5.4.99.5
   Chorismate -> Prephenate  (cytosol)
   Genes: MMARE11_RS13280
   KEGG R01715

12. prephenate hydro-lyase (decarboxylating; phenylpyruvate-forming), EC 4.2.1.51, 4.2.1.91
   H+ + Prephenate -> H2O + CO2 + Phenylpyruvate  (cytosol)
   Genes: pheA
   KEGG R01373

13. L-arogenate:2-oxoglutarate aminotransferase, EC 2.6.1.57, 2.6.1.78
   Oxaloacetate + Pretyrosine <-> L-Aspartate + Prephenate  (cytosol)
   Genes: MMARE11_RS25510
   KEGG R01731

14. chorismate pyruvate-lyase (amino-accepting; anthranilate-forming), EC 4.1.3.27
   NH3 + Chorismate -> H2O + Pyruvate + H+ + Anthranilate  (cytosol)
   Genes: MMARE11_RS00085 and MMARE11_RS11525
   KEGG R00985

15. Shikimate:NADP+ 3-oxidoreductase, EC 1.1.1.25, 1.1.1.282
   NADP + Shikimate <-> NADPH + H+ + 3-Dehydroshikimate  (cytosol)
   Genes: MMARE11_RS10335
   KEGG R02413

16. Phosphoenolpyruvate:D-erythrose-4-phosphate C-(1-carboxyvinyl)transferase (phosphate hydrolysing, 2-carboxy-2-oxoethyl-forming), EC 2.5.1.54, 4.1.2.15
   H2O + Phosphoenolpyruvate + D-Erythrose4-phosphate -> Phosphate + DAHP  (cytosol)
   Genes: MMARE11_RS15385
   KEGG R01826

17. 2-Dehydro-3-deoxy-D-arabino-heptonate 7-phosphate phosphate-lyase (cyclyzing), EC 4.2.3.4
   DAHP -> Phosphate + 5-Dehydroquinate  (cytosol)
   Genes: MMARE11_RS11115 and aroB and MMARE11_RS02675
   KEGG R03083

18. 3-Dehydroquinate hydro-lyase, EC 4.2.1.10
   5-Dehydroquinate -> H2O + 3-Dehydroshikimate  (cytosol)
   Genes: aroQ
   KEGG R03084

19. L-arogenate:NAD+ oxidoreductase, EC 1.3.1.43, 1.3.1.79
   NAD + Pretyrosine -> NADH + CO2 + L-Tyrosine  (cytosol)
   Genes: MMARE11_RS25365
   KEGG R00732